2702.171 (emmamglass/bacterialvaginosis_interactions): Streptomycin biosynthesis
Organism: Gardnerella vaginalis
3 reactions and 3 genes.
The model file names no subsystems; reactions are grouped by the subsystem or pathway that their identifiers have in BiGG, VMH, KEGG or MetaCyc, so a group may be only a fragment of its pathway.
The model names genes by KEGG entries, such as gva:HMPREF0424_1177. These are probably homologs, not this organism's own genes.

1. Dtdp-Glucose 4,6-Dehydratase, EC 4.2.1.46
   dTDPglucose → dTDP-4-oxo-6-deoxy-D-glucose + H2O  (cytosol)
   Genes: gva:HMPREF0424_1177

2. 1D-myo-inositol-3-phosphate lyase (isomerizing), EC 5.5.1.4
   6-O-phosphonato-alpha-D-glucopyranose → Inositol 3-phosphate  (cytosol)
   Genes: gva:HMPREF0424_1276

3. Myo-Inositol-1(Or 4)-Monophosphatase, EC 3.1.3.25
   Inositol 3-phosphate + H2O → Phosphate + L-Inositol  (cytosol)
   Genes: gva:HMPREF0424_0896